output_orthofinder_from_ec042 (PaulineGHG/aucomana): adenosine nucleotides degradation I
Organism: an organism or community that the file does not name
6 reactions and 12 genes.

1. inosine-5'-monophosphate dehydrogenase (IMP-DEHYDROG-RXN)
   NAD+ + IMP + H2O <-> XMP + NADH + H+  (cytosol)
   Genes: UTI89_C2826

2. 5'-nucleotidase (XMPXAN-RXN)
   XMP + H2O -> xanthosine + phosphate  (cytosol)
   Genes: (UTI89_C5083) or (UTI89_C0508) or (UTI89_C4528 and UTI89_C4530 and UTI89_C4527) or (UTI89_C2573) or (UTI89_C3115)

3. nonspecific ribonucleoside hydrolase (purine/pyrimidine ribonucleoside hydrolase) (RXN0-363)
   xanthosine + H2O -> D-ribofuranose + xanthine  (cytosol)
   Genes: UTI89_C0032

4. xanthine dehydrogenase (RXN0-901)
   xanthine + H2O + NAD+ <-> urate + NADH + H+  (cytosol)
   Genes: (UTI89_C3253) or (UTI89_C3252) or (UTI89_C3251)

5. nonspecific ribonucleoside hydrolase (purine/pyrimidine ribonucleoside hydrolase) (INOSINE-NUCLEOSIDASE-RXN)
   inosine + H2O -> D-ribofuranose + hypoxanthine  (cytosol)
   Genes: UTI89_C0032

6. xanthine dehydrogenase (RXN-7682)
   hypoxanthine + NAD+ + H2O -> xanthine + NADH + H+  (cytosol)
   Genes: (UTI89_C3253) or (UTI89_C3252) or (UTI89_C3251)

Genes: UTI89_C2826, UTI89_C0032, UTI89_C3253, UTI89_C3252, UTI89_C3251, UTI89_C5083, UTI89_C0508, UTI89_C4528, UTI89_C4530, UTI89_C4527, UTI89_C2573, UTI89_C3115